The Consensus Genome-Scale Metabolic Model of Yeast (hongzhonglu/digital_cell_course): Glycolysis / gluconeogenesis
Organism: Saccharomyces cerevisiae S288C
30 reactions and 40 genes.

1. aldehyde dehydrogenase (acetylaldehyde, NAD) (r_0174), EC 1.2.1.5
   acetaldehyde + H2O + NAD → acetate + 2 H+ + NADH  (mitochondrion)
   Genes: ALD4 [YOR374W]
   Evidence: PMID 15256563
   KEGG R00710; MetaNetX MNXR95749

2. D-fructose 1-phosphate D-glyceraldehyde-3-phosphate-lyase (r_0322), EC 4.1.2.13
   D-fructose 1-phosphate ⇌ D-glyceraldehyde + dihydroxyacetone phosphate  (cytoplasm)
   Genes: FBA1 [YKL060C]
   KEGG R02568; MetaNetX MNXR99460

3. fructose-bisphosphate aldolase (r_0450), EC 4.1.2.13
   D-fructose 1,6-bisphosphate ⇌ dihydroxyacetone phosphate + glyceraldehyde 3-phosphate  (cytoplasm)
   Genes: FBA1 [YKL060C]
   Evidence: PMID 8435847
   MetaNetX MNXR124532

4. sedoheptulose 1,7-bisphosphate D-glyceraldehyde-3-phosphate-lyase (r_0990), EC 4.1.2.13
   sedoheptulose 1,7-bisphosphate ⇌ D-erythrose 4-phosphate + dihydroxyacetone phosphate  (cytoplasm)
   Genes: FBA1 [YKL060C]
   KEGG R01829; MetaNetX MNXR99461

5. triose-phosphate isomerase (r_1054), EC 5.3.1.1
   dihydroxyacetone phosphate ⇌ glyceraldehyde 3-phosphate  (cytoplasm)
   Genes: TPI1 [YDR050C]
   Evidence: PMID 6759603
   KEGG R01015; MetaNetX MNXR104918

6. glyceraldehyde-3-phosphate dehydrogenase (r_0486), EC 1.2.1.12
   glyceraldehyde 3-phosphate + NAD + phosphate ⇌ 1,3-bisphospho-D-glycerate + H+ + NADH  (cytoplasm)
   Genes: TDH3 [YGR192C] or TDH1 [YJL052W] or TDH2 [YJR009C]
   Evidence: PMID 3905788
   KEGG R01061; MetaNetX MNXR100040

7. diphosphoglyceromutase (r_0356), EC 5.4.2.11
   1,3-bisphospho-D-glycerate ⇌ 2,3-bisphospho-D-glyceric acid + H+  (cytoplasm)
   Genes: GPM1 [YKL152C]
   Evidence: PMID 6313356
   KEGG R01662; MetaNetX MNXR107112

8. phosphoglycerate kinase (r_0892), EC 2.7.2.3
   1,3-bisphospho-D-glycerate + ADP ⇌ 3-phosphonato-D-glycerate(3-) + ATP  (cytoplasm)
   Genes: PGK1 [YCR012W]
   Evidence: PMID 6347186
   KEGG R01512; MetaNetX MNXR102538

9. phosphoglycerate mutase (r_0893), EC 5.4.2.11
   3-phosphonato-D-glycerate(3-) ⇌ 2-phospho-D-glyceric acid  (cytoplasm)
   Genes: YOR283W or GPM1 [YKL152C]
   Evidence: PMID 3033435
   KEGG R01518; MetaNetX MNXR102547

10. enolase (r_0366), EC 4.2.1.11
   2-phospho-D-glyceric acid ⇌ H2O + phosphoenolpyruvate  (cytoplasm)
   Genes: ERR2 [YPL281C] or ENO1 [YGR254W] or ENO2 [YHR174W] or ERR3 [YMR323W] or ERR1 [YOR393W]
   Evidence: PMID 7520111
   KEGG R00658; MetaNetX MNXR97932

11. pyruvate kinase (r_0962), EC 2.7.1.40
   ADP + H+ + phosphoenolpyruvate → ATP + pyruvate  (cytoplasm)
   Genes: CDC19 [YAL038W] or PYK2 [YOR347C]
   Evidence: PMID 6185493
   KEGG R00200; MetaNetX MNXR103371

12. pyruvate decarboxylase (r_0959), EC 4.1.1.-, 4.1.1.1, 4.1.1.43, 4.1.1.74
   H+ + pyruvate → acetaldehyde + CO2  (cytoplasm)
   Genes: PDC6 [YGR087C] or PDC1 [YLR044C] or PDC5 [YLR134W]
   KEGG R00224; MetaNetX MNXR103379

13. aldehyde dehydrogenase (acetaldehyde, NADP) (r_0173), EC 1.2.1.4
   acetaldehyde + H2O + NADP(+) → acetate + 2 H+ + NADPH  (cytoplasm)
   Genes: ALD6 [YPL061W]
   Evidence: PMID 15256563
   KEGG R00711; MetaNetX MNXR95750

14. pyruvate decarboxylase (acetoin-forming) (r_0960), EC 4.1.1.-, 4.1.1.1, 4.1.1.43, 4.1.1.74
   acetaldehyde + H+ + pyruvate → (R)-acetoin + CO2  (cytoplasm)
   Genes: PDC6 [YGR087C] or PDC1 [YLR044C] or PDC5 [YLR134W]
   Evidence: PMID 12902239
   MetaNetX MNXR103380

15. alcohol dehydrogenase, (acetaldehyde to ethanol) (r_2115), EC 1.1.1.1
   acetaldehyde + H+ + NADH → ethanol + NAD  (cytoplasm)
   Genes: ADH5 [YBR145W] or ADH1 [YOL086C]
   Evidence: PMID 12499363
   KEGG R00754; MetaNetX MNXR95725

16. acetaldehyde dehydrogenase (r_2116), EC 1.2.1.3
   acetaldehyde + H2O + NAD → acetate + 2 H+ + NADH  (cytoplasm)
   Genes: HFD1 [YMR110C] or ALD2 [YMR170C] or ALD5 [YER073W] or ALD4 [YOR374W]
   KEGG R00710; MetaNetX MNXR95749
   Note: MetaNetX ID curated (PR #220) | KEGG ID curated (PR #220) | model.S(601,851) curated (PR #222)

17. hexokinase (D-fructose:ATP) (r_0533), EC 2.7.1.1
   ATP + D-fructose → ADP + D-fructose 6-phosphate + H+  (cytoplasm)
   Genes: NGK1 [YLR446W] or HXK1 [YFR053C] or HXK2 [YGL253W]
   KEGG R00760; MetaNetX MNXR106668

18. glucose-6-phosphate isomerase (r_0467), EC 5.3.1.9
   D-glucose 6-phosphate ⇌ D-fructose 6-phosphate  (cytoplasm)
   Genes: PGI1 [YBR196C]
   Evidence: PMID 8435847
   KEGG R00771; MetaNetX MNXR106678
   Note: alternative MetaNetX ID MNXR130328 (PR #220)

19. phosphofructokinase (r_0886), EC 2.7.1.11
   ATP + D-fructose 6-phosphate → ADP + D-fructose 1,6-bisphosphate + H+  (cytoplasm)
   Genes: PFK1 [YGR240C] and PFK2 [YMR205C]
   Evidence: PMID 3007939
   KEGG R00756; MetaNetX MNXR106666

20. hexokinase (D-glucose:ATP) (r_0534), EC 2.7.1.1, 2.7.1.2
   ATP + D-glucose → ADP + D-glucose 6-phosphate + H+  (cytoplasm)
   Genes: NGK1 [YLR446W] or GLK1 [YCL040W] or HXK1 [YFR053C] or HXK2 [YGL253W] or EMI2 [YDR516C]
   Evidence: PMID 6394965
   KEGG R00299; MetaNetX MNXR100612

21. hexokinase (D-mannose:ATP) (r_0535), EC 2.7.1.1
   ATP + D-mannose → ADP + D-mannose 6-phosphate + H+  (cytoplasm)
   Genes: NGK1 [YLR446W] or HXK1 [YFR053C] or HXK2 [YGL253W]
   KEGG R01326; MetaNetX MNXR95795

22. pyruvate dehydrogenase (r_0961), EC 1.2.4.1, 1.8.1.4, 2.3.1.12
   CoA + NAD + pyruvate → acetyl-CoA + CO2 + NADH  (mitochondrion)
   Genes: PDB1 [YBR221C] and PDA1 [YER178W] and LPD1 [YFL018C] and PDX1 [YGR193C] and LAT1 [YNL071W]
   Evidence: PMID 8433986
   KEGG R00209; MetaNetX MNXR102425

23. ATP:D-fructose 6-phosphotransferase (r_4283), EC 2.7.1.1
   ATP + D-fructose → ADP + H+ + beta-D-Fructose 6-phosphate  (cytoplasm)
   Genes: NGK1 [YLR446W]
   KEGG R00867; MetaNetX MNXR100614
   Note: added after new annotation (PR #142)

24. ATP:beta-D-glucose 6-phosphotransferase (r_4284), EC 2.7.1.1
   ATP + beta-D-Glucose → ADP + H+ + beta-D-Glucose 6-phosphate  (cytoplasm)
   Genes: NGK1 [YLR446W]
   KEGG R01600; MetaNetX MNXR107081
   Note: added after new annotation (PR #142)

25. alpha-D-Glucose 6-phosphate ketol-isomerase (r_4288), EC 5.1.3.15
   alpha-D-Glucose 6-phosphate ⇌ beta-D-Glucose 6-phosphate  (cytoplasm)
   Genes: YMR099C
   KEGG R02739; MetaNetX MNXR99911
   Note: added after new annotation (PR #142)

26. ATP:alpha-D-glucose 6-phosphotransferase (r_4285), EC 2.7.1.1
   ATP + alpha-D-Glucose → ADP + H+ + alpha-D-Glucose 6-phosphate  (cytoplasm)
   Genes: NGK1 [YLR446W]
   KEGG R01786; MetaNetX MNXR100284
   Note: added after new annotation (PR #142)

27. ATP:D-glucosamine 6-phosphotransferase (r_4286), EC 2.7.1.1
   ATP + D-Glucosamine → ADP + alpha-D-glucosamine 6-phosphate + H+  (cytoplasm)
   Genes: NGK1 [YLR446W]
   KEGG R01961; MetaNetX MNXR100613
   Note: added after new annotation (PR #142)

28. ATP:D-fructose 6-phosphotransferase (r_4287), EC 2.7.1.1
   ATP + beta-D-Fructose → ADP + H+ + beta-D-Fructose 6-phosphate  (cytoplasm)
   Genes: NGK1 [YLR446W]
   KEGG R03920; MetaNetX MNXR95167
   Note: added after new annotation (PR #142)

29. phosphofructokinase (s7p) (r_0887), EC 2.7.1.11
   ATP + sedoheptulose 7-phosphate → ADP + H+ + sedoheptulose 1,7-bisphosphate  (cytoplasm)
   Genes: PFK1 [YGR240C] and PFK2 [YMR205C]
   KEGG R01843; MetaNetX MNXR102510

30. sedoheptulose bisphosphatase (r_2126), EC 3.1.3.37
   H2O + sedoheptulose 1,7-bisphosphate → phosphate + sedoheptulose 7-phosphate  (cytoplasm)
   Genes: SHB17 [YKR043C]
   Evidence: PMID 21663798, 22672422
   KEGG R01845; MetaNetX MNXR104279
   Note: model.S(610,855) curated (PR #222)